Vitamins and Cofactor Biosynthesis in an organism or community that the file does not name
Subsystem of 2862_or_mb1_mdr_rdr_dp_mb2_lib_bz_fix (JorgeAEP/JorgeEspejel_MasterThesis), a genome-scale metabolic model of an organism or community that the file does not name. It holds 3 reactions and 2 genes.
The model file names no subsystems; reactions are grouped by the subsystem or pathway that their identifiers have in BiGG, VMH, KEGG or MetaCyc, so a group may be only a fragment of its pathway.

reaction | equation | compartment | EC | gene rule | PMID
ACPS: Acyl Carrier Protein Synthase | Coenzyme A + H2O => 2 H+ + Pantetheine 4'-phosphate + Adenosine 3',5'-bisphosphate | cytosol | 3.6.1.- | KJDHPH_02508 | -
ADCPS1: Adenosylcobinamide-phosphate synthase | Adenosyl-cobyric acid + 1-Aminopropan-2-ol + ATP => Adenosyl cobinamide + ADP + H+ + Phosphate | cytosol | 6.3.1.10 | KJDHPH_05253 | -
ADCPS2: Adenosylcobinamide-phosphate synthase | Adenosyl-cobyric acid + D-1-Aminopropan-2-ol O-phosphate + ATP => Adenosyl cobinamide phosphate + ADP + H+ + Phosphate | cytosol | 6.3.1.10 | KJDHPH_05253 | -